Starch and sucrose metabolism in Yarrowia lipolytica
Subsystem of v4.1.2 (Halion1/dFBA-Y.lipo), a genome-scale metabolic model of Yarrowia lipolytica. It holds 19 reactions and 26 genes.

1. alpha,alpha-trehalase (y000193), EC 3.2.1.28
   H2O + trehalose => 2 D-glucose  (vacuole)
   Genes: YALI0E07744g
   Note: Reaction included due to orthology with S. cerevisiae gene, added by getModelFromHomology

2. exo-1,3-beta-glucan glucohydrase (y000370), EC 3.2.1.58, 3.2.1.6
   (1-3)-beta-D-glucan + H2O => D-glucose  (extracellular)
   Genes: YALI0B03564g or YALI0B17996g or YALI0F05390g
   Evidence: PMID 8458852
   KEGG R00308
   Note: Reaction included due to orthology and bidirectional BLAST with S. cerevisiae gene, added by getModelFromHomology

3. glucan 1,4-alpha-glucosidase, vacuole (y000464), EC 3.2.1.3
   glycogen + H2O => D-glucose  (vacuole)
   Genes: YALI0E05203g
   Evidence: PMID 11486014
   Note: Reaction included due to orthology with S. cerevisiae gene, added by getModelFromHomology

4. hexokinase (D-fructose:ATP) (y000533), EC 2.7.1.1
   ATP + D-fructose => ADP + D-fructose 6-phosphate + H+  (cytoplasm)
   Genes: YALI0B22308g
   KEGG R00760
   Note: Reaction included due to bidirectional BLAST with S. cerevisiae gene, added by getModelFromHomology

5. glucose-6-phosphate isomerase (y000467), EC 5.3.1.9
   D-glucose 6-phosphate <=> D-fructose 6-phosphate  (cytoplasm)
   Genes: YALI0F07711g
   Evidence: PMID 8435847
   KEGG R00771
   Note: Reaction included due to orthology and bidirectional BLAST with S. cerevisiae gene, added by getModelFromHomology

6. hexokinase (D-mannose:ATP) (y000535), EC 2.7.1.1
   ATP + D-mannose => ADP + D-mannose 6-phosphate + H+  (cytoplasm)
   Genes: YALI0B22308g
   KEGG R01326
   Note: Reaction included due to bidirectional BLAST with S. cerevisiae gene, added by getModelFromHomology

7. phosphopentomutase (y000907), EC 5.4.2.2, 5.4.2.7
   alpha-D-ribose 1-phosphate <=> ribose-5-phosphate  (cytoplasm)
   Genes: YALI0E02090g or YALI0E02244g
   Note: Reaction included due to orthology and bidirectional BLAST with S. cerevisiae gene, added by getModelFromHomology

8. sucrose hydrolyzing enxyme (y001024), EC 3.2.1.26
   H2O + sucrose => D-fructose + D-glucose  (extracellular)
   Genes: YALI0E26719g
   KEGG R00801
   Note: Reaction included due to orthology and bidirectional BLAST with S. cerevisiae gene, added by getModelFromHomology

9. cellobiose glucohydrolase (y300056), EC 3.2.1.21
   H2O + cellobiose => 2 D-glucose  (cytoplasm)
   Genes: YALI0F01672g or YALI0D18381g or YALI0B14289g
   Note: Reaction included from KEGG

10. hexokinase (D-glucose:ATP) (y000534), EC 2.7.1.1, 2.7.1.2
   ATP + D-glucose => ADP + D-glucose 6-phosphate + H+  (cytoplasm)
   Genes: YALI0B22308g or YALI0E15488g
   Evidence: PMID 6394965
   KEGG R00299
   Note: Reaction included due to bidirectional BLAST with S. cerevisiae gene, added by getModelFromHomology

11. alpha,alpha-trehalose-phosphate synthase (UDP-forming) (y000195), EC 2.4.1.15, 3.1.3.12
   D-glucose 6-phosphate + UDP-D-glucose => alpha,alpha-trehalose 6-phosphate + H+ + UDP  (cytoplasm)
   Genes: YALI0E14685g and YALI0D14476g and YALI0E31086g
   Evidence: PMID 21623372
   KEGG R00836
   Note: Reaction included due to orthology and bidirectional BLAST with S. cerevisiae gene, added by getModelFromHomology, manual curated grRules

12. trehalose-phosphatase (y001051), EC 2.4.1.15, 3.1.3.12
   alpha,alpha-trehalose 6-phosphate + H2O => phosphate + trehalose  (cytoplasm)
   Genes: YALI0E14685g and YALI0D14476g and YALI0E31086g
   Evidence: PMID 21623372
   KEGG R02778
   Note: Reaction included due to orthology and bidirectional BLAST with S. cerevisiae gene, added by getModelFromHomology, manual curated grRules

13. alpha,alpha-trehalase (y000194), EC 3.2.1.28
   H2O + trehalose => 2 D-glucose  (cytoplasm)
   Genes: YALI0D15598g
   Evidence: PMID 8764988
   Note: Reaction included due to orthology and bidirectional BLAST with S. cerevisiae gene, added by getModelFromHomology

14. phosphoglucomutase (y000888), EC 5.4.2.2
   D-glucose 6-phosphate <=> D-glucose 1-phosphate  (cytoplasm)
   Genes: YALI0E02090g
   Evidence: PMID 18042468, 8119301
   KEGG R08639
   Note: Reaction included due to orthology and bidirectional BLAST with S. cerevisiae gene, added by getModelFromHomology

15. UTP-glucose-1-phosphate uridylyltransferase (y001084), EC 2.7.7.9
   D-glucose 1-phosphate + H+ + UTP <=> diphosphate + UDP-D-glucose  (cytoplasm)
   Genes: YALI0A02310g
   Evidence: PMID 7588797
   KEGG R00289
   Note: Reaction included due to orthology and bidirectional BLAST with S. cerevisiae gene, added by getModelFromHomology

16. 1,3-beta-glucan synthase (y000005), EC 2.4.1.34
   UDP-D-glucose [cytoplasm] => (1-3)-beta-D-glucan [cell envelope] + H+ [cytoplasm] + UDP [cytoplasm]
   Genes: YALI0C01411g or YALI0E21021g
   Evidence: PMID 7649185
   KEGG R03118

17. glycogen (starch) synthase (y000510), EC 2.4.1.11, 2.4.1.186
   H2O + UDP-D-glucose => glycogen + H+ + UDP  (cytoplasm)
   Genes: (YALI0C21065g and YALI0F18502g) or (YALI0F08723g and YALI0F18502g)
   Evidence: PMID 8900126
   Note: Reaction included due to orthology and bidirectional BLAST with S. cerevisiae gene, added by getModelFromHomology, manual curated grRules

18. glucan 1,4-alpha-glucosidase (y000463), EC 2.4.1.25, 3.2.1.33
   glycogen + H2O => D-glucose  (cytoplasm)
   Genes: YALI0A19074g
   Evidence: PMID 11094287
   Note: Reaction included due to orthology and bidirectional BLAST with S. cerevisiae gene, added by getModelFromHomology

19. glycogen phosphorylase (y000511), EC 2.4.1.1
   glycogen + phosphate => D-glucose 1-phosphate  (cytoplasm)
   Genes: YALI0F04169g
   Note: Reaction included due to orthology and bidirectional BLAST with S. cerevisiae gene, added by getModelFromHomology